One subsystem of AGORA2 Staphylococcus aureus M1199, a genome-scale metabolic model of Staphylococcus aureus M1199, version 2.01: 10 reactions and 8 genes.

reaction | equation | compartment | EC | gene rule | PMID
NAD Kinase | ATP + NAD+ → ADP + H+ + NADP+ | cytosol | 2.7.1.23 | U75_RS14495 | -
NAD kinase (dTTP) | dTTP + NAD+ → dTDP + H+ + NADP+ | cytosol | 2.7.1.23 | U75_RS14495 | -
Purine-Nucleoside Phosphorylase | phosphate + N-Ribosylnicotinamide ⇌ H+ + Nicotinamide + alpha-D-Ribose 1-phosphate | cytosol | 2.4.2.-, 2.4.2.1 | U75_RS10330 or U75_RS06550 | -
nicotinamidase | H2O + Nicotinamide → Nicotinate + Ammonium | cytosol | 3.5.1.19 | U75_RS05570 | -
NAPRTase | H+ + Nicotinate + 5-Phospho-alpha-D-ribose 1-diphosphate → Nicotinate D-ribonucleotide + Diphosphate | cytosol | 2.4.2.11 | U75_RS05545 | -
Nicotinate-Nucleotide Adenylyltransferase | ATP + H+ + Nicotinate D-ribonucleotide → Deamino-NAD+ + Diphosphate | cytosol | 2.7.7.1, 2.7.7.18 | 1158475.3.2653_4.peg | -
NAD synthase (nh3) | ATP + Deamino-NAD+ + Ammonium → AMP + H+ + NAD+ + Diphosphate | cytosol | 6.3.1.5, 6.3.5.1 | 1158475.3.248.peg | -
Nicotinate-nucleotide dimethylbenzimidazole phosphoribosyltransferase | 5,6-Dimethylbenzimidazole + Nicotinate D-ribonucleotide → N1-(5-Phospho-alpha-D-ribosyl)-5,6-dimethylbenzimidazole + H+ + Nicotinate | cytosol | 2.4.2.21 | - | -
nucleotide phosphatase | H+ + Nicotinate + alpha-D-Ribose 1-phosphate ⇌ Nicotinate D-ribonucleoside + phosphate | cytosol | 2.4.2.1 | U75_RS06550 or U75_RS10330 | -
Nicotinate D-Ribonucleotide Phosphohydrolase | H2O + Nicotinate D-ribonucleotide → Nicotinate D-ribonucleoside + phosphate | cytosol | 3.1.3.-, 3.1.3.5 | U75_RS09855 | -

Subsystem: NAD metabolism